Psimiae_withATPM (gestrellaa/p_simiae_modeling): Vitamin B6 metabolism
Organism: an organism or community that the file does not name
11 reactions and 9 genes.
The model file names no subsystems; reactions are grouped by the subsystem or pathway that their identifiers have in BiGG, VMH, KEGG or MetaCyc, so a group may be only a fragment of its pathway.

reaction | equation | compartment | EC | gene rule | PMID
pyridoxine 5'-phosphate synthase | 1-deoxy-D-xylulose5-phosphate + 3-Amino-2-oxopropyl phosphate => 2 H2O + Phosphate + H+ + Pyridoxine phosphate | cytosol | 2.6.99.2 | psimiae_utrecht_RASTtk.CDS.1037 | -
Pyridoxine 5-phosphate:oxygen oxidoreductase (deaminating) | O2 + Pyridoxine phosphate => Pyridoxal phosphate + H2O2 | cytosol | 1.4.3.5 | psimiae_utrecht_RASTtk.CDS.3136 and psimiae_utrecht_RASTtk.CDS.1304 | -
D-erythrose 4-phosphate:NAD+ oxidoreductase | H2O + NAD + D-Erythrose4-phosphate => NADH + 2 H+ + 4-Phosphoerythronate | cytosol | 1.2.1.72 | psimiae_utrecht_RASTtk.CDS.5248 | -
4-phospho-D-erythronate:NAD+ 2-oxidoreductase | NAD + 4-Phosphoerythronate <=> NADH + H+ + 2-Oxo-3-hydroxy-4-phosphobutanoate | cytosol | 1.1.1.290 | psimiae_utrecht_RASTtk.CDS.1501 | -
O-Phospho-4-hydroxy-L-threonine:2-oxoglutarate aminotransferase | 2-Oxoglutarate + 4-(Phosphonooxy)-threonine <=> L-Glutamate + 2-Oxo-3-hydroxy-4-phosphobutanoate | cytosol | 2.6.1.52 | psimiae_utrecht_RASTtk.CDS.1618 | -
NAD-dependent threonine 4-phosphate dehydrogenase | NAD + 4-(Phosphonooxy)-threonine <=> NADH + H+ + 2-Amino-3-oxo-4-phosphonooxybutyrate | cytosol | 1.1.1.262 | psimiae_utrecht_RASTtk.CDS.5119 | -
ATP:pyridoxal 5'-phosphotransferase | ATP + Pyridoxal => ADP + Pyridoxal phosphate + H+ | cytosol | 2.7.1.35 | psimiae_utrecht_RASTtk.CDS.5619 | -
O-Phospho-4-hydroxy-L-threonine phospho-lyase (adding water) | H2O + 4-(Phosphonooxy)-threonine => Phosphate + 4-Hydroxy-L-threonine | cytosol | 4.2.3.1 | psimiae_utrecht_RASTtk.CDS.4537 | -
ATP:pyridoxine 5'-phosphotransferase | ATP + Pyridoxol => ADP + H+ + Pyridoxine phosphate | cytosol | 2.7.1.35, 2.7.1.- | psimiae_utrecht_RASTtk.CDS.5619 | -
ATP:pyridoxal 5'-phosphotransferase | ATP + PM => ADP + H+ + Pyridoxamine phosphate | cytosol | 2.7.1.35 | psimiae_utrecht_RASTtk.CDS.5619 | -
Pyridoxamine-5'-phosphate:oxygen oxidoreductase (deaminating) | H2O + O2 + Pyridoxamine phosphate => NH3 + Pyridoxal phosphate + H2O2 | cytosol | 1.4.3.5 | psimiae_utrecht_RASTtk.CDS.3136 and psimiae_utrecht_RASTtk.CDS.1304 | -

Genes: psimiae_utrecht_RASTtk.CDS.1037, psimiae_utrecht_RASTtk.CDS.5248, psimiae_utrecht_RASTtk.CDS.3136, psimiae_utrecht_RASTtk.CDS.1304, psimiae_utrecht_RASTtk.CDS.5119, psimiae_utrecht_RASTtk.CDS.1501, psimiae_utrecht_RASTtk.CDS.5619, psimiae_utrecht_RASTtk.CDS.4537, psimiae_utrecht_RASTtk.CDS.1618